Ether lipid metabolism in Zygosaccharomyces rouxii (strain ATCC 2623 / CBS 732 / NBRC 1130 / NCYC 568 / NRRL Y-229)
Subsystem of Path2Models BMID000000140682, a genome-scale metabolic model of Zygosaccharomyces rouxii (strain ATCC 2623 / CBS 732 / NBRC 1130 / NCYC 568 / NRRL Y-229). It holds 11 reactions and 7 genes.
The model assigns no subsystems; reactions are grouped by the KEGG pathway of their KEGG reaction, so a group may be only a fragment of its pathway. Arrows are two-way because the pipeline did not curate directions.

- H(+) + NADPH + O-alkylglycerone phosphate <=> NADP(+) + 1-alkyl-sn-glycerol 3-phosphate in the intracellular. R04360 (EC 1.1.1.101), encoded by ZYRO0A01408g. KEGG R04360.
- H(+) + 1-alkyl-sn-glycero-3-phosphocholine + acetate <=> 1-alkyl-2-acetyl-sn-glycero-3-phosphocholine + H2O in the intracellular. 1-Alkyl-2-acetyl-sn-glycero-3-phosphocholine acetohydrolase (EC 3.1.1.47), encoded by ZYRO0F09284g or ZYRO0D14212g. KEGG R04452.
- H(+) + 1-alkyl-2-acetyl-sn-glycero-3-phosphocholine + CMP <=> 1-alkyl-2-acetyl-sn-glycerol + CDP-choline(1-) in the intracellular. CDP-choline:1-alkyl-2-acetylglycerol cholinephosphotransferase (EC 2.7.8.2), encoded by ZYRO0G06226g. KEGG R04321.
- 2-acyl-1-alkyl-sn-glycero-3-phosphocholine + CMP <=> CDP-choline(1-) + 1-alkyl-2-acyl-sn-glycerol in the intracellular. R07389 (EC 2.7.8.2), encoded by ZYRO0G06226g. KEGG R07389.
- H2O + 2-Acyl-1-alkyl-sn-glycero-3-phosphate <=> 2 H(+) + phosphate + 1-alkyl-2-acyl-sn-glycerol in the intracellular. 1-Alkyl-2-acyl-sn-glycero-3-phosphate phosphohydrolase (EC 3.1.3.4), encoded by ZYRO0A07370g. KEGG R04162.
- 1-alkyl-sn-glycero-3-phosphocholine + acetyl-CoA(4-) <=> CoA + 1-alkyl-2-acetyl-sn-glycero-3-phosphocholine in the intracellular. Acetyl-CoA:1-alkyl-sn-glycero-3-phosphocholine 2-O-acetyltransferase (EC 2.3.1.67), encoded by ZYRO0D14212g or ZYRO0F09284g. KEGG R03437.
- 1-alkyl-sn-glycero-3-phosphocholine + fatty acid anion <=> 2-acyl-1-alkyl-sn-glycero-3-phosphocholine + H2O in the intracellular. Plasmanylcholine 2-acylhydrolase (EC 3.1.1.4), encoded by ZYRO0G14520g. KEGG R07387.
- 1-alkyl-sn-glycero-3-phosphocholine + acyl-CoA <=> CoA + 2-acyl-1-alkyl-sn-glycero-3-phosphocholine in the intracellular. Acyl-CoA:1-alkyl-sn-glycero-3-phosphocholine O-acyltransferase (EC 2.3.1.23, 2.3.1.63), encoded by ZYRO0G14520g. KEGG R03438.
- 1-(alk-1-enyl)-sn-glycero-3-phosphoethanolamine + fatty acid anion <=> 1-(alk-1-enyl)-2-acyl-sn-glycero-3-phosphoethanolamine + H2O in the intracellular. Plasmenylethanolamine 2-acylhydrolase (EC 3.1.1.4), encoded by ZYRO0G14520g. KEGG R07379.
- H(+) + 1-(alk-1-enyl)-2-acyl-sn-glycero-3-phosphoethanolamine + H2O <=> ethanolamine + 2-Acyl-1-(1-alkenyl)-sn-glycero-3-phosphate in the intracellular. R07385 (EC 3.1.4.4), encoded by ZYRO0F13486g. KEGG R07385.
- CoA + 1-(alk-1-enyl)-2-acyl-sn-glycero-3-phosphoethanolamine <=> acyl-CoA + 1-(alk-1-enyl)-sn-glycero-3-phosphoethanolamine in the intracellular. Acyl-CoA:1-alkenylglycerophosphoethanolamine O-acyltransferase (EC 2.3.1.121), encoded by ZYRO0G14520g. KEGG R04413.